A KEGG organism pathway
Organism: Klebsiella pneumoniae JM45 (Prokaryotes > Bacteria > Enterobacteria > Klebsiella)
Derived from the reference map by orthology, which does not show that the pathway is active here.

Genes:
  N559_0891: putative ligase [K01934; EC 6.3.3.2]
  N559_4385: dihydrofolate reductase [K00287; EC 1.5.1.3]
  N559_1378: glycine hydroxymethyltransferase [K00600; EC 2.1.2.1]
  N559_1002: thymidylate synthase [K00560; EC 2.1.1.45]
  N559_4102: homocysteine methyltransferase [K00547; EC 2.1.1.10]
  N559_4902: B12-dependent methionine synthase [K00548; EC 2.1.1.13]

The pathway described above: Folate transport and metabolism - Klebsiella pneumoniae JM45
KEGG pathway kpj04981
Class: Organismal Systems > Digestive system
